RNA polymerase - Bradyrhizobium genosp. A
KEGG pathway bgea03020
Organism: Bradyrhizobium genosp. A (Prokaryotes > Bacteria > Alphaproteobacteria > Bradyrhizobium)
The steps and any description are KEGG's general ones. This genome's genes are matched to them by orthology.
Only part of this genome's gene assignments is listed here.
Class: Genetic Information Processing > Transcription

[Genes]
- rpoB (ACP2YP_24425): DNA-directed RNA polymerase subunit beta [K03043; EC 2.7.7.6]
- rpoC (ACP2YP_24420): DNA-directed RNA polymerase subunit beta' [K03046; EC 2.7.7.6]
- rpoZ (ACP2YP_22695): DNA-directed RNA polymerase subunit omega [K03060; EC 2.7.7.6]
